De Novo Triacylglycerol Biosynthesis TG(20:0/15:0/10:0) (SMP0108267, PW109309)

Organism: Bos taurus
Category: Metabolic

Summary:
A triglyceride (TG, triacylglycerol, TAG, or triacylglyceride) is an ester derived from glycerol and three fatty acids. Triglycerides are the main constituents of body fat in humans and other animals, as well as vegetable fat. They are also present in the blood to enable the bidirectional transference of adipose fat and blood glucose from the liver, and are a major component of human skin oils (Wikipedia). De novo biosynthesis of triglycerides is also known as the phosphatidic acid pathway, and it is mainly associated with the liver and adipose tissue. All membrane-localized enzymes are coloured dark green in the image. First, dihydroxyacetone phosphate (or glycerone phosphate) from glycolysis is used by the cytosolic enzyme glycerol-3-phosphate dehydrogenase [NAD(+)] to synthesize sn-glycerol 3-phosphate. Second, the mitochondrial outer membrane enzyme glycerol-3-phosphate acyltransferase esterifies an acyl-group to the sn-1 position of sn-glycerol 3-phosphate to form 1-acyl-sn-glycerol 3-phosphate (lysophosphatidic acid or LPA). The next three steps are localized to the endoplasmic reticulum membrane. The enzyme 1-acyl-sn-glycerol-3-phosphate acyltransferase converts LPA into phosphatidic acid (1,2-diacyl-sn-glycerol 3-phosphate) by esterifying an acyl-group to the sn-2 position of the glycerol backbone. Next, magnesium-dependent phosphatidate phosphatase catalyzes the conversion of phosphatidic acid into diacylglycerol. Last, the enzyme diacylglycerol O-acyltransferase synthesizes triacylglycerol from diacylglycerol and a fatty acyl-CoA.

Reactions and transport:
1. NADH + Dihydroxyacetone phosphate + Hydrogen Ion => NAD + Glycerol 3-phosphate; catalysed by Glycerol-3-phosphate dehydrogenase [NAD(+)], cytoplasmic (GPD1)
2. Eicosanoyl-CoA + Glycerol 3-phosphate => Coenzyme A + LPA(20:0/0:0); catalysed by Dihydroxyacetone phosphate acyltransferase (GNPAT)
3. Transport: LPA(20:0/0:0) [Mitochondrial Outer Membrane] => LPA(20:0/0:0) [Endoplasmic Reticulum Membrane]
4. LPA(20:0/0:0) + Pentadecanoyl-CoA => Coenzyme A + PA(20:0/15:0); catalysed by 1-acyl-sn-glycerol-3-phosphate acyltransferase alpha (AGPAT1)
5. Water + PA(20:0/15:0) => DG(20:0/15:0/0:0) + Phosphate; catalysed by Lipin 1 (LPIN1)
6. DG(20:0/15:0/0:0) + Decanoyl-CoA => Coenzyme A + TG(20:0/15:0/10:0); catalysed by Diacylglycerol O-acyltransferase 1 (DGAT1)

Linked pathways:
Glycolysis via Dihydroxyacetone phosphate

Proteins:
Glycerol-3-phosphate dehydrogenase [NAD(+)], cytoplasmic (GPD1, Q5EA88); Dihydroxyacetone phosphate acyltransferase (GNPAT, A4IF87); Lipin 1 (LPIN1, E1BPE8); Diacylglycerol O-acyltransferase 1 (DGAT1, Q8MK44); 1-acyl-sn-glycerol-3-phosphate acyltransferase alpha (AGPAT1, Q95JH2)

Metabolites:
Coenzyme A; DG(20:0/15:0/0:0); Decanoyl-CoA; Dihydroxyacetone phosphate; Eicosanoyl-CoA; Glycerol 3-phosphate; Hydrogen Ion; LPA(20:0/0:0); NAD; NADH; PA(20:0/15:0); Pentadecanoyl-CoA; Phosphate; TG(20:0/15:0/10:0); Water